# Ribosome - Mycobacterium tuberculosis variant microti
KEGG pathway mmic03010
Organism: Mycobacterium tuberculosis variant microti (Prokaryotes > Bacteria > Actinomycetota > Mycobacterium)
Derived from the reference map by orthology, which does not show that the pathway is active here.
Class: Genetic Information Processing > Translation

Genes
  RN08_rRNA03: 16S ribosomal RNA [K01977]
  RN08_rRNA02: 23S ribosomal RNA [K01980]
  RN08_rRNA01: 5S ribosomal RNA [K01985]
  RN08_1803: 30S ribosomal protein S1 [K02945]
  RN08_3184: 30S ribosomal protein S2 [K02967]
  RN08_0787: 30S ribosomal protein S3 [K02982]
  RN08_3819: 30S ribosomal protein S4 [K02986]
  RN08_0801: 30S ribosomal protein S5 [K02988]
  RN08_0062: 30S ribosomal protein S6 [K02990]
  RN08_0762: 30S ribosomal protein S7 [K02992]
  RN08_0798: 30S ribosomal protein S8 [K02994]
  RN08_3804: 30S ribosomal protein S9 [K02996]
  RN08_0780: 30S ribosomal protein S10 [K02946]
  RN08_3820: 30S ribosomal protein S11 [K02948]
  RN08_0761: 30S ribosomal protein S12 [K02950]
  RN08_3821: 30S ribosomal protein S13 [K02952]
  RN08_0797: 30S ribosomal protein S14 [K02954]
  RN08_2279: 30S ribosomal protein S14 [K02954]
  RN08_3072: 30S ribosomal protein S15 [K02956]
  RN08_3204: 30S ribosomal protein S16 [K02959]
  RN08_0790: 30S ribosomal protein S17 [K02961]
  RN08_0064: 30S ribosomal protein S18 [K02963]
  RN08_2278: 30S ribosomal protein S18 [K02963]
  RN08_0785: 30S ribosomal protein S19 [K02965]
  RN08_2674: 30S ribosomal protein S20 [K02968]
  RN08_0716: 50S ribosomal protein L1 [K02863]
  RN08_0784: 50S ribosomal protein L2 [K02886]
  RN08_0781: 50S ribosomal protein L3 [K02906]
  RN08_0782: 50S ribosomal protein L4 [K02926]
  RN08_0796: 50S ribosomal protein L5 [K02931]
  RN08_0799: 50S ribosomal protein L6 [K02933]
  RN08_0065: 50S ribosomal protein L9 [K02939]
  RN08_0726: 50S ribosomal protein L10 [K02864]
  RN08_0715: 50S ribosomal protein L11 [K02867]
  RN08_0727: 50S ribosomal protein L7/L12 [K02935]
  RN08_0728: 50S ribosomal protein L7/L12 [K02935]
  RN08_3805: 50S ribosomal protein L13 [K02871]
  RN08_0794: 50S ribosomal protein L14 [K02874]
  RN08_0803: 50S ribosomal protein L15 [K02876]
  RN08_0788: 50S ribosomal protein L16 [K02878]
  RN08_3817: 50S ribosomal protein L17 [K02879]
  RN08_0800: 50S ribosomal protein L18 [K02881]
  RN08_3199: 50S ribosomal protein L19 [K02884]
  RN08_1819: 50S ribosomal protein L20 [K02887]
  RN08_2709: 50S ribosomal protein L21 [K02888]
  RN08_0786: 50S ribosomal protein L22 [K02890]
  RN08_0783: 50S ribosomal protein L23 [K02892]
  RN08_0795: 50S ribosomal protein L24 [K02895]
  RN08_1134: 50S ribosomal protein L25 [K02897]
  RN08_2708: 50S ribosomal protein L27 [K02899]
  RN08_0123: 50S ribosomal protein L28 [K02902]
  RN08_2281: 50S ribosomal protein L28 [K02902]
  RN08_3283: 50S ribosomal protein L28 [K02902]
  RN08_0789: 50S ribosomal protein L29 [K02904]
  RN08_0802: 50S ribosomal protein L30 [K02907]
  RN08_1453: 50S ribosomal protein L31 [K02909]
  RN08_1092: 50S ribosomal protein L32 [K02911]
  RN08_0709: 50S ribosomal protein L33 [K02913]
  RN08_2280: 50S ribosomal protein L33 [K02913]
  RN08_1818: 50S ribosomal protein L35 [K02916]
